Pyruvate metabolism in Arabidopsis thaliana
Subsystem of Model Exported from COBRA Toolbox (emilpaulitz/PCM), a genome-scale metabolic model of Arabidopsis thaliana. It holds 20 reactions and 21 genes.

- Nicotinamide adenine dinucleotide phosphate + Malate => Nicotinamide adenine dinucleotide phosphate - reduced + CO2, carbon dioxide + Pyruvate in the chloroplast. (S)-Malate:NADP+ oxidoreductase(oxaloacetate-decarboxylating) (EC 1.1.1.40), encoded by LOC117857444 or lcl_NC_048267.1_prot_XP_034596642.1_3448. Rhea 18253, 18254; KEGG R00216; MetaNetX MNXR101443.
- 2 Pyruvate + H+, proton => CO2, carbon dioxide + 2-Acetolactate in the chloroplast. pyruvate:pyruvate acetaldehydetransferase (decarboxylating); (EC 2.2.1.6), encoded by LOC117852066. Rhea 25249, 25250; KEGG R00006; MetaNetX MNXR146819.
- Adenosine 5-triphosphate + Orthophosphate + Pyruvate => Diphosphate, Pyrophosphate + Adenosine 5-monophosphate + Phosphoenolpyruvate + H+, proton in the chloroplast. ATP:pyruvate,phosphate phosphotransferase (EC 2.7.9.1), encoded by LOC117850669. Rhea 10756, 10757; KEGG R00206; MetaNetX MNXR103107.
- Coenzyme A + Acetyl adenylate <=> Adenosine 5-monophosphate + [FA0705] CoA 2:0 [Acetyl coenzyme A] + 2 H+, proton in the chloroplast. acetyl adenylate:CoA acetyltransferase (EC 6.2.1.1), encoded by LOC117863378 or lcl_NC_048263.1_prot_XP_034590640.1_2049 or lcl_NC_048269.1_prot_XP_034602941.1_989. KEGG R00236; MetaNetX MNXR189030.
- H2O, water + [FA0705] CoA 2:0 [Acetyl coenzyme A] + 3-Methyl-2-oxobutanoate => Coenzyme A + H+, proton + alpha-Isopropylmalate in the chloroplast. acetyl-CoA:3-methyl-2-oxobutanoate C-acetyltransferase (thioester-hydrolysing, carboxymethyl-forming); (EC 2.3.3.13), encoded by LOC117833449 or LOC117864289. Rhea 21524, 21525; KEGG R01213; MetaNetX MNXR188277.
- Oxaloacetate + H+, proton => CO2, carbon dioxide + Pyruvate in the chloroplast. oxaloacetate carboxy-lyase (pyruvate-forming) (EC 1.1.1.38, 1.1.1.40, 4.1.1.112), encoded by lcl_NC_048267.1_prot_XP_034596642.1_3448. Rhea 15641, 15642; KEGG R00217; MetaNetX MNXR102097.
- H2O, water + Adenosine 5-triphosphate + Pyruvate => Orthophosphate + Adenosine 5-monophosphate + Phosphoenolpyruvate + 2 H+, proton in the chloroplast. ATP:pyruvate,water phosphotransferase (EC 2.7.9.2), encoded by GRMZM2G412611_T01.CDS. Rhea 11364, 11365; KEGG R00199; MetaNetX MNXR103140. Evidence and GPR from Uniprot or BRENDA
- Adenosine 5-triphosphate + Acetate + 2 H+, proton <=> Diphosphate, Pyrophosphate + Acetyl adenylate in the chloroplast. ATP:acetate adenylyltransferase (EC 6.2.1.1), encoded by LOC117863378 or lcl_NC_048263.1_prot_XP_034590640.1_2049 or lcl_NC_048269.1_prot_XP_034602941.1_989. Rhea 58136, 58137; KEGG R00316; MetaNetX MNXR189032.
- Nicotinamide adenine dinucleotide phosphate + Malate <=> Nicotinamide adenine dinucleotide phosphate - reduced + Oxaloacetate + H+, proton in the chloroplast. (S)-malate:NADP+ oxidoreductase (EC 1.1.1.82), encoded by LOC117842197 or LOC117859844 or lcl_NC_048268.1_prot_XP_034598914.1_2780. Rhea 10824, 10825; KEGG R00343; MetaNetX MNXR101444.
- Orthophosphate + Oxaloacetate + H+, proton => H2O, water + CO2, carbon dioxide + Phosphoenolpyruvate in the chloroplast. phosphate:oxaloacetate carboxy-lyase (adding phosphate;phosphoenolpyruvate-forming) (EC 4.1.1.31), no gene assigned. KEGG R00345; MetaNetX MNXR103096. Imported from aragem model, gpr from Uniprot
- H2O, water + Nicotinamide adenine dinucleotide + Acetaldehyde => Nicotinamide adenine dinucleotide - reduced + Acetate + 2 H+, proton in the chloroplast. acetaldehyde:NAD+ oxidoreductase (EC 1.2.1.3, 1.2.1.5), encoded by ALDH3I1 [At4g34240]. Rhea 25294, 25295; KEGG R00710; MetaNetX MNXR95749. Imported from aragem model, gpr from Uniprot
- (R)-S-Lactoylglutathione <=> Glutathione + H+, proton + Methylglyoxal in the chloroplast. (R)-S-Lactoylglutathione methylglyoxal-lyase (isomerizing) (EC 4.4.1.5), encoded by AT1G67280 [At1g67280]. Rhea 19069, 19070; KEGG R02530; MetaNetX MNXR100355.
- Nicotinamide adenine dinucleotide + Coenzyme A + Acetaldehyde <=> Nicotinamide adenine dinucleotide - reduced + [FA0705] CoA 2:0 [Acetyl coenzyme A] + H+, proton in the chloroplast. acetaldehyde:NAD+ oxidoreductase (CoA-acetylating) (EC 1.2.1.10), no gene assigned. Rhea 23288, 23289; KEGG R00228; MetaNetX MNXR190509. Imported from aragem model, gpr from Uniprot
- H2O, water + Nicotinamide adenine dinucleotide + Methylglyoxal => Nicotinamide adenine dinucleotide - reduced + Pyruvate + 2 H+, proton in the chloroplast. pyruvaldehyde:NAD+ oxidoreductase; (EC 1.2.1.22, 1.2.1.23), encoded by GRMZM2G060800_T02.CDS or GRMZM2G060800_T01.CDS. Rhea 52004, 52005; KEGG R00203; MetaNetX MNXR106430. Evidence and GPR from Uniprot or BRENDA
- Adenosine 5-triphosphate + Pyruvate + Bicarbonate => Adenosine 5-diphosphate + Orthophosphate + Oxaloacetate + H+, proton in the chloroplast. pyruvate:carbon-dioxide ligase (ADP-forming) (EC 6.4.1.1), encoded by Potri.010G183200 or Potri.008G074100. Rhea 20844, 20845; KEGG R00344; MetaNetX MNXR102391. Evidence and GPR from Uniprot or BRENDA
- H2O, water + Nicotinamide adenine dinucleotide phosphate + Methylglyoxal => Nicotinamide adenine dinucleotide phosphate - reduced + Pyruvate + 2 H+, proton in the chloroplast. 2-oxopropanal:NADP+ oxidoreductase (EC 1.2.1.49), encoded by GRMZM2G060800_T02.CDS or GRMZM2G060800_T01.CDS. KEGG R00205; MetaNetX MNXR95787. Evidence and GPR from Uniprot or BRENDA
- H2O, water + Nicotinamide adenine dinucleotide phosphate + Acetaldehyde => Nicotinamide adenine dinucleotide phosphate - reduced + Acetate + 2 H+, proton in the chloroplast. acetaldehyde:NADP+ oxidoreductase (EC 1.2.1.4, 1.2.1.5), no gene assigned. Rhea 25298, 25299; KEGG R00711; MetaNetX MNXR95750. Imported from aragem model, gpr from Uniprot
- Malate <=> H2O, water + Fumarate in the chloroplast. (S)-malate hydro-lyase (fumarate-forming) (EC 4.2.1.2), encoded by A0A178U603. Rhea 12460, 12461; KEGG R01082; MetaNetX MNXR99705. Imported from aragem model, gpr from Uniprot
- Quinone + Succinate => 2 H+, proton + Fumarate + Hydroquinone in the chloroplast. succinate:quinone oxidoreductase (EC 1.3.5.1), encoded by LOC117860381. KEGG R02164; MetaNetX MNXR107340. Imported from aragem model, gpr from Uniprot
- Nicotinamide adenine dinucleotide + Malate => Nicotinamide adenine dinucleotide - reduced + CO2, carbon dioxide + Pyruvate in the chloroplast. (S)-malate:NAD+ oxidoreductase (decarboxylating) (EC 1.1.1.38, 1.1.1.39), no gene assigned. Rhea 12653, 12654; KEGG R00214; MetaNetX MNXR101446. Imported from aragem model, gpr from Uniprot

Genes: LOC117852066, LOC117850669, LOC117857444, lcl_NC_048267.1_prot_XP_034596642.1_3448, LOC117863378, lcl_NC_048263.1_prot_XP_034590640.1_2049, lcl_NC_048269.1_prot_XP_034602941.1_989, LOC117842197, LOC117859844, lcl_NC_048268.1_prot_XP_034598914.1_2780, LOC117833449, LOC117864289, LOC117860381, ALDH3I1, AT1G67280, A0A178U603, GRMZM2G060800_T02.CDS, GRMZM2G060800_T01.CDS, GRMZM2G412611_T01.CDS, Potri.010G183200, Potri.008G074100